Path2Models BMID000000140467: Reactions with no subsystem (part 5 of 6)
Organism: Marinomonas mediterranea (strain ATCC 700492 / JCM 21426 / NBRC 103028 / MMB-1)
849 reactions and 602 genes.

558. MNXR19665_i, EC 3.1.26.5
   a tRNA precursor with a 5' extension and a short 3' extension <=> a single-stranded RNA + a tRNA precursor with a short 3' extension  (intracellular)
   Genes: MetaCyc_GCPW_1472_MONOMER or MetaCyc_GCPW_4330_MONOMER

559. MNXR19661_i, EC 3.1.26.12
   RNase E degradation substrate mRNA <=> a single-stranded RNA  (intracellular)
   Genes: MetaCyc_GCPW_1472_MONOMER

560. MNXR24321_i, EC 3.1.26.12
   RNase E mRNA processing substrate <=> RNase E processing product mRNA + a single-stranded RNA  (intracellular)
   Genes: MetaCyc_GCPW_1472_MONOMER

561. MNXR24322_i, EC 3.1.26.12
   5S rRNA + 2 a single-stranded RNA <=> 9S rRNA  (intracellular)
   Genes: MetaCyc_GCPW_1472_MONOMER

562. MNXR24308_i, EC 3.1.26.5
   a tRNA precursor with a 5' extension <=> a single-stranded RNA + an uncharged tRNA  (intracellular)
   Genes: MetaCyc_GCPW_1472_MONOMER

563. MNXR24323_i, EC 3.1.26.12
   RNase G degradation substrate mRNA <=> 2 a single-stranded RNA  (intracellular)
   Genes: MetaCyc_GCPW_1472_MONOMER

564. MNXR19663_i, EC 3.1.26.3
   RNase III mRNA processing substrate <=> RNase III processing product mRNA + 2 a single-stranded RNA  (intracellular)
   Genes: MetaCyc_GCPW_1472_MONOMER or MetaCyc_GCPW_1145_MONOMER

565. MNXR38002_i, EC 3.1.13.5
   a tRNA precursor with a short 3' extension <=> an uncharged tRNA + a nucleoside monophosphate  (intracellular)
   Genes: MetaCyc_GCPW_2405_MONOMER

566. MNXR38000_i, EC 2.7.7.56
   ribonucleoside diphosphate + an uncharged tRNA <=> a tRNA precursor with a short 3' extension + phosphate  (intracellular)
   Genes: MetaCyc_GCPW_4156_MONOMER

567. MNXR61640_i, EC 3.1.13.5
   a nucleoside monophosphate + polynucleotide <=> a tRNA precursor  (intracellular)
   Genes: MetaCyc_GCPW_2405_MONOMER

568. MNXR61639_i, EC 3.1.13.3
   H2O + oligonucleotide <=> a nucleoside monophosphate  (intracellular)
   Genes: MetaCyc_GCPW_2618_MONOMER

569. 5'-ribonucleotide phosphohydrolase, EC 3.1.3.31, 3.1.3.5
   H2O + a nucleoside monophosphate <=> ribonucleoside + phosphate  (intracellular)
   Genes: MetaCyc_GCPW_3947_MONOMER or MetaCyc_GCPW_2291_MONOMER or MetaCyc_GCPW_2879_MONOMER

570. 3'-Ribonucleotide phosphohydrolase, EC 3.1.3.31, 3.1.3.6
   H2O + nucleoside 3'-phosphate <=> ribonucleoside + phosphate  (intracellular)
   Genes: MetaCyc_GCPW_1211_MONOMER

571. MNXR37948_i, EC 3.1.11.-
   DNA <=> a nucleoside monophosphate  (intracellular)
   Genes: MetaCyc_GCPW_2197_MONOMER

572. RXN0-7023
   RNase R degradation substrate RNA: + H2O <=> a nucleoside monophosphate + a diribonucleotide:  (intracellular)
   Genes: MetaCyc_GCPW_3247_MONOMER

573. MNXR37944_i, EC 3.1.13.1
   a tRNA precursor with a 5' extension and a long 3' trailer <=> a tRNA precursor with a 5' extension + a nucleoside monophosphate  (intracellular)
   Genes: MetaCyc_GCPW_3247_MONOMER

574. MNXR36846_i, EC 3.1.11.2
   DNA <=> DNA + a nucleoside monophosphate  (intracellular)
   Genes: MetaCyc_GCPW_1984_MONOMER

575. MNXR61634_i, EC 3.1.11.1
   H2O + DNA <=> DNA + a nucleoside monophosphate  (intracellular)
   Genes: MetaCyc_GCPW_1965_MONOMER

576. MNXR36848_i, EC 3.1.13.1
   a nucleoside monophosphate <=> RNase II degradation substrate mRNA  (intracellular)
   Genes: MetaCyc_GCPW_1472_MONOMER

577. MNXR37998_i, EC 3.1.13.1
   a tRNA precursor with a 5' extension and a long 3' trailer <=> a tRNA precursor with a 5' extension and a short 3' extension + a nucleoside monophosphate  (intracellular)
   Genes: MetaCyc_GCPW_1472_MONOMER

578. MNXR24313_i, EC 3.1.26.12
   a polycistronic tRNA precursor <=> a tRNA precursor with a 5' extension and a short 3' extension + a polycistronic tRNA precursor  (intracellular)
   Genes: MetaCyc_GCPW_1472_MONOMER

579. MNXR24306_i, EC 3.1.26.12
   a polycistronic tRNA precursor <=> a polycistronic tRNA precursor + a tRNA precursor with a 5' extension and a long 3' trailer  (intracellular)
   Genes: MetaCyc_GCPW_1472_MONOMER

580. MNXR36914_i, EC 3.2.2.23
   DNA + 2,6-diamino-5-formamido-4-hydroxypyrimidine <=> a DNA containing ring-opened 7-methylguanine + H2O  (intracellular)
   Genes: MetaCyc_GCPW_524_MONOMER

581. MNXR63945_i, EC 3.1.7.2
   H(+) + diphosphate(3-) + GTP <=> H(+) + guanosine 3'-diphosphate 5'-triphosphate + H2O  (intracellular)
   Genes: MetaCyc_GCPW_4231_MONOMER

582. MNXR14612_i, EC 2.7.7.48, 2.7.7.6
   diphosphate(3-) + RNA <=> RNA + ribonucleoside triphosphate  (intracellular)
   Genes: MetaCyc_GCPW_235_MONOMER or MetaCyc_GCPW_236_MONOMER or MetaCyc_GCPW_267_MONOMER

583. MNXR17217_i, EC 2.7.7.56, 2.7.7.8
   RNA + ribonucleoside diphosphate <=> RNA + phosphate  (intracellular)
   Genes: MetaCyc_GCPW_1011_MONOMER or MetaCyc_GCPW_4156_MONOMER

584. MNXR61660_i, EC 3.1.27.1, 3.1.27.5
   RNA + H2O <=> a 3' phosphooligonucleotide + nucleoside 3'-phosphate  (intracellular)
   Genes: MetaCyc_GCPW_1472_MONOMER

585. Nucleoside-2',3'-cyclic-phosphate 3'-nucleotidohydrolase, EC 3.1.4.16
   H2O + a nucleoside 2',3'-cyclic phosphate <=> H(+) + nucleoside 3'-phosphate  (intracellular)
   Genes: MetaCyc_GCPW_465_MONOMER

586. NTP phosphohydrolase, EC 3.6.1.15, 3.6.4.13
   H2O + ribonucleoside triphosphate <=> 2 H(+) + ribonucleoside diphosphate + phosphate  (intracellular)
   Genes: MetaCyc_GCPW_4134_MONOMER

587. 2'-Deoxyribonucleoside diphosphate:oxidized-thioredoxin 2'-oxidoreductase, EC 1.17.4.1
   thioredoxin + ribonucleoside diphosphate <=> thioredoxin disulfide + H2O + 2'-deoxyribonucleoside diphosphate  (intracellular)
   Genes: MetaCyc_GCPW_3192_MONOMER or MetaCyc_GCPW_3193_MONOMER

588. MNXR64198_i
   thioredoxin <=> thioredoxin disulfide + 2 e(-)  (intracellular)

589. MNXR63596_i, EC 1.8.4.11
   thioredoxin + a protein-L-methionine-(S)-S-oxide <=> thioredoxin disulfide + H2O + L-methionine zwitterion  (intracellular)
   Genes: MetaCyc_GCPW_1775_MONOMER or MetaCyc_GCPW_2535_MONOMER

590. MNXR24120_i, EC 2.4.99.17
   2 H(+) + an epoxyqueuosine34 in tRNA + adenine + L-methionine zwitterion <=> a 7-aminomethyl-7-deazaguanosine34 in tRNA + S-adenosyl-L-methionine  (intracellular)
   Genes: MetaCyc_GCPW_1583_MONOMER

591. MNXR63854_i, EC 2.4.2.29
   7-ammoniomethyl-7-deazaguanine + a guanine34 in tRNA <=> a 7-aminomethyl-7-deazaguanosine34 in tRNA + guanine  (intracellular)
   Genes: MetaCyc_GCPW_1584_MONOMER

592. MNXR62085_i, EC 2.4.2.29
   H(+) + queuine + a guanine34 in tRNA <=> guanine + queuosine at position 34 of a tRNA  (intracellular)
   Genes: MetaCyc_GCPW_1584_MONOMER

593. MNXR49556_i
   an epoxyqueuosine34 in tRNA <=> queuosine at position 34 of a tRNA  (intracellular)
   Genes: MetaCyc_GCPW_1226_MONOMER

594. MNXR37815_i, EC 2.1.1.151
   H(+) + S-adenosyl-L-homocysteine + cobalt-precorrin-3 <=> S-adenosyl-L-methionine + cobalt-precorrin-2  (intracellular)
   Genes: MetaCyc_GCPW_1272_MONOMER

595. MNXR23725_i, EC 2.1.1.64
   H(+) + S-adenosyl-L-homocysteine + ubiquinol-10 <=> S-adenosyl-L-methionine + 3-demethylubiquinol-10  (intracellular)
   Genes: MetaCyc_GCPW_1494_MONOMER

596. MNXR1632_i, EC 2.1.1.64
   H(+) + S-adenosyl-L-homocysteine + ubiquinol-8 <=> S-adenosyl-L-methionine + 3-demethylubiquinol-8  (intracellular)
   Genes: MetaCyc_GCPW_1494_MONOMER

597. MNXR23718_i, EC 2.1.1.64
   H(+) + ubiquinol-7 + S-adenosyl-L-homocysteine <=> S-adenosyl-L-methionine + 3-demethylubiquinol-7  (intracellular)

598. MNXR35271_i, EC 2.1.1.64
   H(+) + S-adenosyl-L-homocysteine + ubiquinol-9 <=> S-adenosyl-L-methionine + 3-demethylubiquinol-9  (intracellular)

599. MNXR13760_i, EC 2.1.1.64
   H(+) + S-adenosyl-L-homocysteine + ubiquinol-6 <=> S-adenosyl-L-methionine + 3-demethylubiquinol-6  (intracellular)
   Genes: MetaCyc_GCPW_1494_MONOMER

600. MNXR24116_i
   H(+) + S-adenosyl-L-homocysteine + a [protein]-N5-methyl-L-glutamine <=> S-adenosyl-L-methionine + a [protein]-L-glutamine  (intracellular)
   Genes: MetaCyc_GCPW_3040_MONOMER

601. MNXR5286_i, EC 2.1.1.107
   H(+) + 2 S-adenosyl-L-homocysteine + precorrin-2(7-) <=> 2 S-adenosyl-L-methionine + uroporphyrinogen III(8-)  (intracellular)
   Genes: MetaCyc_GCPW_1384_MONOMER

602. MNXR37817_i, EC 2.1.1.133
   S-adenosyl-L-homocysteine + cobalt-precorrin-5A <=> S-adenosyl-L-methionine + cobalt-precorrin-4  (intracellular)
   Genes: MetaCyc_GCPW_1306_MONOMER

603. MNXR37816_i, EC 2.1.1.131
   H(+) + S-adenosyl-L-methionine + cobalt-precorrin-3 <=> S-adenosyl-L-homocysteine + cobalt-precorrin-4  (intracellular)
   Genes: MetaCyc_GCPW_1305_MONOMER

604. MNXR36765_i, EC 2.1.1.131
   2 H(+) + precorrin-4(8-) + S-adenosyl-L-homocysteine <=> S-adenosyl-L-methionine + precorrin-3B  (intracellular)
   Genes: MetaCyc_GCPW_1305_MONOMER

605. S-Adenosyl-L-methionine:unsaturated-phospholipid methyltransferase (cyclizing), EC 2.1.1.79
   H(+) + S-adenosyl-L-homocysteine + a phospholipid cyclopropane fatty acid <=> a phospholipid olefinic fatty acid + S-adenosyl-L-methionine  (intracellular)
   Genes: MetaCyc_GCPW_485_MONOMER or MetaCyc_GCPW_1302_MONOMER

606. MNXR4115_i, EC 2.1.1.130
   H(+) + precorrin-3A(7-) + S-adenosyl-L-homocysteine <=> S-adenosyl-L-methionine + precorrin-2(7-)  (intracellular)
   Genes: MetaCyc_GCPW_1272_MONOMER

607. RXN-13826
   precorrin-7: C44H52N4O14 + S-adenosyl-L-methionine <=> precorrin-8X(7-) + S-adenosyl-L-homocysteine + 2 H(+)  (intracellular)
   Genes: MetaCyc_GCPW_1271_MONOMER

608. RXN-13824
   precorrin-6B + S-adenosyl-L-methionine <=> precorrin-7: C44H52N4O14 + S-adenosyl-L-homocysteine + CO(2) + 3 H(+)  (intracellular)
   Genes: MetaCyc_GCPW_1271_MONOMER

609. MNXR19339_i, EC 2.1.1.100
   S-adenosyl-L-homocysteine + a protein c-terminal s-farnesyl-l-cysteine methyl ester <=> S-adenosyl-L-methionine + a protein c-terminal S-farnesyl-L-cysteine  (intracellular)
   Genes: MetaCyc_GCPW_1781_MONOMER

610. MNXR21572_i, EC 2.1.1.170
   N7-methylguanine527 in 16S rRNA + S-adenosyl-L-homocysteine <=> guanine527 in 16S rRNA + S-adenosyl-L-methionine  (intracellular)
   Genes: MetaCyc_GCPW_4326_MONOMER

611. MNXR62389_i, EC 2.1.1.197
   S-adenosyl-L-homocysteine + malonyl-CoA methyl ester <=> S-adenosyl-L-methionine + malonyl-CoA  (intracellular)

612. MNXR63875_i, EC 6.4.1.2
   a biotinylated [BCCP dimer] + malonyl-CoA <=> a carboxylated-biotinylated [BCCP dimer] + acetyl-CoA(4-)  (intracellular)
   Genes: MetaCyc_GCPW_1191_MONOMER or MetaCyc_GCPW_2128_MONOMER or MetaCyc_GCPW_3170_MONOMER

613. Acetyl-CoA:N-hydroxyarylamine O-acetyltransferase, EC 2.3.1.118
   CoA + N-acetoxyarylamine <=> an N-hydroxy-arylamine + acetyl-CoA(4-)  (intracellular)
   Genes: MetaCyc_GCPW_1437_MONOMER

614. MNXR62017_i, EC 2.3.1.39
   H(+) + holo-[acyl-carrier protein] + malonyl-CoA <=> CoA + a malonyl-[acp]  (intracellular)
   Genes: MetaCyc_GCPW_2061_MONOMER

615. MNXR64033_i, EC 2.3.1.41
   a cis-delta7-C26:1-[acp] + a malonyl-[acp] <=> a cis-delta9-3-oxo-C28:1-[acp] + CO(2) + holo-[acyl-carrier protein]  (intracellular)
   Genes: MetaCyc_GCPW_289_MONOMER

616. MNXR64030_i, EC 2.3.1.179
   a cis,cis-delta3,15-C34:2-[acp] + a malonyl-[acp] <=> a cis,cis-delta5,17-3-oxo-C36:2-[acp] + CO(2) + holo-[acyl-carrier protein]  (intracellular)
   Genes: MetaCyc_GCPW_24_MONOMER or MetaCyc_GCPW_2064_MONOMER

617. MNXR64046_i, EC 2.3.1.179
   a cis,cis-delta11,23-C42:2-[acp] + a malonyl-[acp] <=> a cis,cis-delta13,25-3-oxo-C44:2-[acp] + CO(2) + holo-[acyl-carrier protein]  (intracellular)
   Genes: MetaCyc_GCPW_24_MONOMER or MetaCyc_GCPW_2064_MONOMER

618. MNXR64084_i, EC 2.3.1.41
   a cis-delta15-C34:1-[acp] + a malonyl-[acp] <=> a cis-delta17-3-oxo-C36:1-[acp] + CO(2) + holo-[acyl-carrier protein]  (intracellular)
   Genes: MetaCyc_GCPW_289_MONOMER

619. MNXR64060_i, EC 2.3.1.179
   a cis,cis-delta13,25-C44:2-[acp] + a malonyl-[acp] <=> a cis,cis-delta15,27-3-oxo-C46:2-[acp] + CO(2) + holo-[acyl-carrier protein]  (intracellular)
   Genes: MetaCyc_GCPW_24_MONOMER or MetaCyc_GCPW_2064_MONOMER

620. MNXR36837_i, EC 2.3.1.41
   CO(2) + a 3-oxoacyl-[acp] + holo-[acyl-carrier protein] <=> a 2,3,4-saturated fatty acyl-[acp] + a malonyl-[acp]  (intracellular)
   Genes: MetaCyc_GCPW_289_MONOMER

621. MNXR64087_i, EC 2.3.1.179
   a cis,cis-delta17,29-C48:2-[acp] + a malonyl-[acp] <=> a cis,cis-delta19,31-3-oxo-C50:2-[acp] + CO(2) + holo-[acyl-carrier protein]  (intracellular)
   Genes: MetaCyc_GCPW_24_MONOMER or MetaCyc_GCPW_2064_MONOMER

622. MNXR64055_i, EC 2.3.1.179
   a cis,cis-delta17,35-C54:2-[acp] + a malonyl-[acp] <=> a cis,cis-delta19,37-3-oxo-C56:2-[acp] + CO(2) + holo-[acyl-carrier protein]  (intracellular)
   Genes: MetaCyc_GCPW_24_MONOMER or MetaCyc_GCPW_2064_MONOMER

623. MNXR64009_i, EC 2.3.1.41
   a cis-delta17-C36:1-[acp] + a malonyl-[acp] <=> a cis-delta19-3-oxo-C38:1-[acp] + CO(2) + holo-[acyl-carrier protein]  (intracellular)
   Genes: MetaCyc_GCPW_289_MONOMER

624. MNXR64020_i, EC 2.3.1.41
   a cis-delta11-3-oxo-C30:1-[acp] + CO(2) + holo-[acyl-carrier protein] <=> a cis-delta9-C28:1-[acp] + a malonyl-[acp]  (intracellular)
   Genes: MetaCyc_GCPW_289_MONOMER

625. MNXR64023_i, EC 2.3.1.179
   a cis,cis-delta7,19-C38:2-[acp] + a malonyl-[acp] <=> a cis,cis-delta9,21-3-oxo-C40:2-[acp] + CO(2) + holo-[acyl-carrier protein]  (intracellular)
   Genes: MetaCyc_GCPW_24_MONOMER or MetaCyc_GCPW_2064_MONOMER

626. MNXR64045_i, EC 2.3.1.41
   a cis-delta5-C24:1-[acp] + a malonyl-[acp] <=> a cis-delta7-3-oxo-C26:1-[acp] + CO(2) + holo-[acyl-carrier protein]  (intracellular)
   Genes: MetaCyc_GCPW_289_MONOMER

627. MNXR64034_i, EC 2.3.1.41
   a cis-delta11-C30:1-[acp] + a malonyl-[acp] <=> a cis-delta13-3-oxo-C32:1-[acp] + CO(2) + holo-[acyl-carrier protein]  (intracellular)
   Genes: MetaCyc_GCPW_289_MONOMER

628. MNXR64047_i, EC 2.3.1.41
   a cis-delta13-C32:1-[acp] + a malonyl-[acp] <=> a cis-delta15-3-oxo-C34:1-[acp] + CO(2) + holo-[acyl-carrier protein]  (intracellular)
   Genes: MetaCyc_GCPW_289_MONOMER

629. MNXR64038_i, EC 2.3.1.41
   a cis-docos-3-enoyl-[acp] + a malonyl-[acp] <=> a cis-delta5-3-oxo-C24:1-[acp] + CO(2) + holo-[acyl-carrier protein]  (intracellular)
   Genes: MetaCyc_GCPW_289_MONOMER

630. MNXR61508_i, EC 2.3.1.41
   CO(2) + a 3-oxoacyl-[acp] + holo-[acyl-carrier protein] <=> a malonyl-[acp] + acyl-[acyl-carrier protein]  (intracellular)
   Genes: MetaCyc_GCPW_3384_MONOMER or MetaCyc_GCPW_289_MONOMER

631. MNXR47463_i, EC 2.3.1.41
   CO(2) + an acetoacetyl-[acp] + holo-[acyl-carrier protein] <=> acetyl-[acyl-carrier protein] + a malonyl-[acp]  (intracellular)
   Genes: MetaCyc_GCPW_3384_MONOMER

632. MNXR62231_i
   2-Hydroxymuconate semialdehyde + CO(2) <=> H(+) + H(+) + 2-hydroxy-5-carboxymuconate-6-semialdehyde  (intracellular)

633. MNXR63793_i, EC 2.3.1.41
   H(+) + a hexanoyl-[acp] + malonyl-CoA <=> CoA + CO(2) + a 3-oxo-octanoyl-[acp]  (intracellular)
   Genes: MetaCyc_GCPW_3384_MONOMER or MetaCyc_GCPW_289_MONOMER

634. R03758, EC 1.1.1.103
   2 H(+) + L-2-amino-3-oxobutanoate <=> ammonioacetone + CO(2)  (intracellular)

635. MNXR62640_i, EC 2.5.1.3
   2 H(+) + 2-Methyl-4-amino-5-hydroxymethylpyrimidine diphosphate + 2-(2-carboxy-4-methylthiazol-5-yl)ethyl phosphate <=> diphosphate(3-) + CO(2) + thiamine(1+) monophosphate(2-)  (intracellular)
   Genes: MetaCyc_GCPW_1954_MONOMER

636. MNXR11510_i, EC 6.3.4.6
   2 H(+) + urea-1-carboxylate + ADP + phosphate <=> urea + CO(2) + H2O + ATP  (intracellular)
   Genes: MetaCyc_GCPW_95_MONOMER

637. MNXR63219_i
   H(+) + a 2(R)-hydroperoxy fatty acid <=> CO(2) + H2O + fatty aldehyde  (intracellular)

638. MNXR64144_i, EC 1.2.1.-
   H2O + fatty aldehyde + NAD(+) <=> 2 H(+) + NADH(2-) + a 2,3,4-saturated fatty acid  (intracellular)

639. MNXR61858_i, EC 6.2.1.3
   diphosphate(3-) + AMP + a 2,3,4-saturated fatty acyl CoA <=> CoA + ATP + a 2,3,4-saturated fatty acid  (intracellular)
   Genes: MetaCyc_GCPW_2257_MONOMER or MetaCyc_GCPW_2667_MONOMER or MetaCyc_GCPW_2980_MONOMER

640. MNXR37199_i, EC 1.1.1.18
   H(+) + NADH(2-) + 2D-2,3,5/4,6-pentahydroxycyclohexanone <=> myo-inositol + NAD(+)  (intracellular)
   Genes: MetaCyc_GCPW_3056_MONOMER

641. MNXR22914_i, EC 1.1.1.1
   H(+) + NADH(2-) + 3-methylthiopropanal <=> 3-methylthiopropanol + NAD(+)  (intracellular)
   Genes: MetaCyc_GCPW_2411_MONOMER or MetaCyc_GCPW_3549_MONOMER

642. Dihydrolipoamide:NAD+ oxidoreductase, EC 1.8.1.4
   H(+) + NADH(2-) + lipoamide <=> (R)-dihydrolipoamide + NAD(+)  (intracellular)
   Genes: MetaCyc_GCPW_67_MONOMER or MetaCyc_GCPW_1547_MONOMER or MetaCyc_GCPW_3945_MONOMER

643. MNXR22918_i, EC 1.8.1.4
   H(+) + NADH(2-) + an [apo BCAA dehydrogenase E2 protein] N6-lipoyl-L-lysine <=> an [apo BCAA dehydrogenase E2 protein] N6-dihydrolipoyl-L-lysine + NAD(+)  (intracellular)
   Genes: MetaCyc_GCPW_67_MONOMER or MetaCyc_GCPW_1547_MONOMER or MetaCyc_GCPW_3945_MONOMER

644. MNXR22917_i, EC 1.8.1.4
   H(+) + NADH(2-) + a [2-oxoglutarate dehydrogenase E2 protein] N6-lipoyl-L-lysine <=> a [2-oxoglutarate dehydrogenase E2 protein] N6-dihydrolipoyl-L-lysine + NAD(+)  (intracellular)
   Genes: MetaCyc_GCPW_67_MONOMER or MetaCyc_GCPW_1547_MONOMER or MetaCyc_GCPW_3945_MONOMER

645. MNXR61473_i, EC 1.8.1.4
   H(+) + NADH(2-) + a [lipoyl-carrier protein] N6-lipoyl-L-lysine <=> a [lipoyl-carrier protein] N6-dihydrolipoyl-L-lysine + NAD(+)  (intracellular)
   Genes: MetaCyc_GCPW_67_MONOMER or MetaCyc_GCPW_1547_MONOMER or MetaCyc_GCPW_3945_MONOMER

646. MNXR10135_i, EC 1.1.1.90
   H(+) + NADH(2-) + 3-chlorobenzaldehyde <=> NAD(+) + 3-chlorobenzyl alcohol  (intracellular)
   Genes: MetaCyc_GCPW_3935_MONOMER

647. MNXR61882_i, EC 1.1.1.90
   H(+) + NADH(2-) + an aromatic aldehyde <=> phenol + NAD(+)  (intracellular)
   Genes: MetaCyc_GCPW_3935_MONOMER

648. aryl-sulfate sulfohydrolase, EC 3.1.6.1
   H(+) + phenol + sulfate <=> aryl sulfate + H2O  (intracellular)
   Genes: MetaCyc_GCPW_3694_MONOMER

649. phenyl acetate acetylhydrolase, EC 3.1.1.2
   H2O + phenyl acetate <=> H(+) + acetate + phenol  (intracellular)
   Genes: MetaCyc_GCPW_2194_MONOMER

650. O3-Acetyl-L-serine acetate-lyase (adding hydrogen sulfide), EC 2.5.1.47
   2 H(+) + acetate + L-selenocysteine zwitterion <=> H(+) + O-acetyl-L-serine zwitterion + hydrogen selenide  (intracellular)
   Genes: MetaCyc_GCPW_818_MONOMER or MetaCyc_GCPW_1151_MONOMER or MetaCyc_GCPW_1851_MONOMER

651. androstan-3alpha,17beta-diol:NAD+ oxidoreductase, EC 1.1.1.53
   H(+) + NADH(2-) + 17beta-hydroxy-5alpha-androstan-3-one <=> androstane-3alpha,17beta-diol + NAD(+)  (intracellular)
   Genes: MetaCyc_GCPW_2470_MONOMER

652. MNXR22348_i
   NADH(2-) + H2O <=> (6S)-6beta-hydroxy-1,4,5,6-tetrahydronicotinamide adenine dinucleotide  (intracellular)

653. MNXR22349_i
   NADH(2-) + H2O <=> (6R)-6beta-hydroxy-1,4,5,6-tetrahydronicotinamide adenine dinucleotide  (intracellular)

654. MNXR20176_i, EC 6.3.4.15
   a biotinylated [BCCP monomer] + diphosphate(3-) + AMP <=> a [biotin-carboxyl-carrier protein monomer] + ATP + biotin  (intracellular)
   Genes: MetaCyc_GCPW_222_MONOMER

655. RXN66-483
   a 2-methyl branched 2,3,4-saturated fatty acid: + CoA + ATP <=> a 2-methyl branched 2,3,4-saturated fatty acyl-CoA: + diphosphate(3-) + AMP  (intracellular)
   Genes: MetaCyc_GCPW_2257_MONOMER or MetaCyc_GCPW_2667_MONOMER or MetaCyc_GCPW_2980_MONOMER

656. MNXR2015_i, EC 6.2.1.3
   diphosphate(3-) + AMP + linoleoyl-CoA(4-) <=> CoA + linoleate + ATP  (intracellular)
   Genes: MetaCyc_GCPW_2257_MONOMER or MetaCyc_GCPW_2667_MONOMER or MetaCyc_GCPW_2980_MONOMER

657. MNXR22341_i, EC 6.2.1.3
   diphosphate(3-) + AMP + 3-[(3aS,4S,7aS)-7a-methyl-1,5-dioxo-octahydro-1H-inden-4-yl]propanoyl-CoA <=> CoA + ATP + 9,17-dioxo-1,2,3,4,10,19-hexanorandrostan-5-oate  (intracellular)
   Genes: MetaCyc_GCPW_2257_MONOMER or MetaCyc_GCPW_2667_MONOMER or MetaCyc_GCPW_2980_MONOMER

658. MNXR55347_i, EC 6.2.1.3
   diphosphate(3-) + AMP + α-linolenoyl-CoA <=> CoA + ATP + alpha-linolenate  (intracellular)
   Genes: MetaCyc_GCPW_2257_MONOMER or MetaCyc_GCPW_2667_MONOMER or MetaCyc_GCPW_2980_MONOMER

659. MNXR62670_i, EC 6.2.1.3
   2 H(+) + 3-oxocholest-4-en-26-oate + CoA + ATP <=> diphosphate(3-) + AMP + 3-oxocholest-4-en-26-oyl-CoA  (intracellular)
   Genes: MetaCyc_GCPW_2257_MONOMER or MetaCyc_GCPW_2667_MONOMER or MetaCyc_GCPW_2980_MONOMER

660. MNXR21418_i, EC 2.7.7.80
   a carboxy-adenylated small subunit of molybdopterin synthase + diphosphate(3-) <=> a small subunit of molybdopterin synthase + ATP  (intracellular)

661. MNXR63502_i, EC 2.7.7.75
   H(+) + ATP + molybdopterin(3-) <=> diphosphate(3-) + adenylyl-molybdopterin  (intracellular)

662. adenylyl-molybdopterin:molybdate molybdate transferase (AMP-forming), EC 2.10.1.1
   H(+) + molybdic acid + adenylyl-molybdopterin <=> 3 H(+) + AMP + H2O + MoO2-molybdopterin cofactor  (intracellular)
   Genes: MetaCyc_GCPW_1220_MONOMER

663. MNXR62726_i, EC 6.2.1.3
   diphosphate(3-) + AMP + eicosapentaenoyl-CoA <=> CoA + all-cis-5,8,11,14,17-icosapentaenoate + ATP  (intracellular)
   Genes: MetaCyc_GCPW_2257_MONOMER or MetaCyc_GCPW_2667_MONOMER or MetaCyc_GCPW_2980_MONOMER

664. MNXR5103_i, EC 2.7.1.89
   H(+) + thiamine(1+) monophosphate(2-) + ADP <=> ATP + thiamine(1+)  (intracellular)

665. MNXR57101_i, EC 2.7.6.2
   H(+) + AMP + Thiamine diphosphate <=> ATP + thiamine(1+)  (intracellular)

666. MNXR5047_i, EC 3.1.3.2
   H2O + thiamine(1+) monophosphate(2-) <=> thiamine(1+) + phosphate  (intracellular)
   Genes: MetaCyc_GCPW_2048_MONOMER

667. MNXR19361_i, EC 2.1.1.77
   H(+) + S-adenosyl-L-homocysteine + a protein L-β-isoaspartate α-methyl ester <=> S-adenosyl-L-methionine + a [protein]-L-β-isoaspartate  (intracellular)
   Genes: MetaCyc_GCPW_1212_MONOMER

668. MNXR61744_i, EC 3.4.11.18
   H2O + a protein with N-terminal methionine <=> L-methionine zwitterion + a peptide  (intracellular)
   Genes: MetaCyc_GCPW_1174_MONOMER

669. MNXR61809_i, EC 3.4.24.57
   H2O + a O-sialoglycoprotein <=> a peptide  (intracellular)
   Genes: MetaCyc_GCPW_1042_MONOMER

670. MNXR61742_i, EC 3.4.11.15, 3.4.11.20, 3.4.11.21, 3.4.11.3, 3.4.11.6, 3.4.18.1, 3.4.21.-, 3.4.21.1, 3.4.21.10, 3.4.21.100, 3.4.21.102, 3.4.21.103, 3.4.21.106, 3.4.21.107, 3.4.21.108, 3.4.21.109, 3.4.21.112, 3.4.21.117, 3.4.21.118, 3.4.21.12, 3.4.21.19, 3.4.21.2, 3.4.21.20, 3.4.21.25, 3.4.21.26, 3.4.21.3, 3.4.21.34, 3.4.21.35, 3.4.21.36, 3.4.21.37, 3.4.21.39, 3.4.21.4, 3.4.21.48, 3.4.21.49, 3.4.21.50, 3.4.21.53, 3.4.21.57, 3.4.21.59, 3.4.21.61, 3.4.21.62, 3.4.21.63, 3.4.21.64, 3.4.21.65, 3.4.21.66, 3.4.21.67, 3.4.21.70, 3.4.21.71, 3.4.21.76, 3.4.21.78, 3.4.21.79, 3.4.21.80, 3.4.21.81, 3.4.21.82, 3.4.21.90, 3.4.21.91, 3.4.21.92, 3.4.21.93, 3.4.21.94, 3.4.21.96, 3.4.21.97, 3.4.21.99, 3.4.22.1, 3.4.22.10, 3.4.22.15, 3.4.22.16, 3.4.22.2, 3.4.22.25, 3.4.22.27, 3.4.22.3, 3.4.22.30, 3.4.22.31, 3.4.22.32, 3.4.22.33, 3.4.22.34, 3.4.22.35, 3.4.22.37, 3.4.22.38, 3.4.22.39, 3.4.22.41, 3.4.22.42, 3.4.22.43, 3.4.22.44, 3.4.22.46, 3.4.22.47, 3.4.22.48, 3.4.22.50, 3.4.22.51, 3.4.22.52, 3.4.22.6, 3.4.22.67, 3.4.22.7, 3.4.22.8, 3.4.23.1, 3.4.23.12, 3.4.23.16, 3.4.23.18, 3.4.23.19, 3.4.23.2, 3.4.23.20, 3.4.23.21, 3.4.23.22, 3.4.23.23, 3.4.23.24, 3.4.23.25, 3.4.23.26, 3.4.23.28, 3.4.23.29, 3.4.23.3, 3.4.23.30, 3.4.23.31, 3.4.23.32, 3.4.23.34, 3.4.23.40, 3.4.23.41, 3.4.23.42, 3.4.23.44, 3.4.23.47, 3.4.23.49, 3.4.23.5, 3.4.24.1, 3.4.24.11, 3.4.24.12, 3.4.24.15, 3.4.24.17, 3.4.24.18, 3.4.24.20, 3.4.24.21, 3.4.24.22, 3.4.24.23, 3.4.24.24, 3.4.24.25, 3.4.24.26, 3.4.24.27, 3.4.24.28, 3.4.24.29, 3.4.24.30, 3.4.24.31, 3.4.24.33, 3.4.24.34, 3.4.24.35, 3.4.24.36, 3.4.24.37, 3.4.24.38, 3.4.24.39, 3.4.24.40, 3.4.24.41, 3.4.24.42, 3.4.24.43, 3.4.24.44, 3.4.24.45, 3.4.24.46, 3.4.24.47, 3.4.24.48, 3.4.24.49, 3.4.24.50, 3.4.24.51, 3.4.24.52, 3.4.24.53, 3.4.24.54, 3.4.24.6, 3.4.24.60, 3.4.24.61, 3.4.24.62, 3.4.24.63, 3.4.24.65, 3.4.24.66, 3.4.24.67, 3.4.24.69, 3.4.24.72, 3.4.24.73, 3.4.24.74, 3.4.24.78, 3.4.24.81, 3.4.24.83, 3.4.24.85, 3.4.25.1, 5.3.4.1
   protein polypeptide chain <=> a peptide  (intracellular)
   Genes: MetaCyc_GCPW_2640_MONOMER or MetaCyc_GCPW_3377_MONOMER or MetaCyc_GCPW_2935_MONOMER or MetaCyc_GCPW_2357_MONOMER or MetaCyc_GCPW_309_MONOMER or MetaCyc_GCPW_3094_MONOMER or MetaCyc_GCPW_2642_MONOMER or MetaCyc_GCPW_3093_MONOMER or MetaCyc_GCPW_900_MONOMER or MetaCyc_GCPW_1840_MONOMER

671. MNXR61786_i, EC 3.4.21.89
   H2O + a peptide with a leader sequence <=> a leader sequence + a peptide  (intracellular)
   Genes: MetaCyc_GCPW_1144_MONOMER

672. MNXR61807_i, EC 3.4.24.-, 3.4.24.55, 3.4.24.76, 3.4.24.77
   H2O + protein polypeptide chain <=> a peptide  (intracellular)
   Genes: MetaCyc_GCPW_2357_MONOMER

673. MNXR61783_i, EC 3.4.21.83, 3.4.24.16, 3.4.24.70
   oligopeptide <=> a peptide  (intracellular)
   Genes: MetaCyc_GCPW_2357_MONOMER or MetaCyc_GCPW_178_MONOMER

674. MNXR61739_i, EC 3.4.11.1, 3.4.11.14, 3.4.11.16, 3.4.11.9, 3.4.16.5, 3.4.17.1, 3.4.17.18, 3.4.17.19
   H2O + a peptide <=> an L-amino acid + a peptide  (intracellular)
   Genes: MetaCyc_GCPW_3691_MONOMER or MetaCyc_GCPW_3992_MONOMER

675. MNXR61750_i, EC 3.4.13.19
   dipeptide <=> 2 an L-amino acid  (intracellular)
   Genes: MetaCyc_GCPW_1744_MONOMER

676. MNXR61958_i, EC 2.3.2.2
   5-L-glutamyl amino acid + a peptide <=> a (5-L-glutamyl)-L-peptide + an L-amino acid  (intracellular)
   Genes: MetaCyc_GCPW_158_MONOMER or MetaCyc_GCPW_3659_MONOMER

677. MNXR61801_i, EC 3.4.23.43
   a cleaved type IV prepillin + a peptide <=> a type IV prepillin  (intracellular)
   Genes: MetaCyc_GCPW_2085_MONOMER

678. ATP:nucleoside-diphosphate phosphotransferase, EC 2.7.4.6
   H(+) + ATP + ribonucleoside diphosphate <=> ribonucleoside triphosphate + ADP  (intracellular)
   Genes: MetaCyc_GCPW_1253_MONOMER

679. nitric oxide, NADPH2:oxygen oxidoreductase, EC 1.14.12.17
   H(+) + 2 nitrate + NADP(+) <=> 2 nitric oxide + 2 dioxygen + NADPH  (intracellular)
   Genes: MetaCyc_GCPW_72_MONOMER or MetaCyc_GCPW_1795_MONOMER

680. MNXR22215_i
   2 Fe(2+) + 2 dioxygen <=> 2 Fe(3+) + 2 superoxide  (intracellular)

681. MNXR62621_i
   H(+) + Fe(2+) + hydrogen peroxide <=> Fe(3+) + H2O + hydroxyl  (intracellular)

682. MNXR62372_i
   H(+) + 8-oxo-dGTP <=> dGTP(3-) + hydroxyl  (intracellular)

683. MNXR62371_i
   H(+) + 8-oxo-GTP <=> GTP + hydroxyl  (intracellular)

684. NADPH2:quinone oxidoreductase, EC 1.6.5.5
   a quinone + NADPH <=> NADP(+) + semiquinone  (intracellular)
   Genes: MetaCyc_GCPW_871_MONOMER or MetaCyc_GCPW_4268_MONOMER

685. MNXR64187_i, EC 6.2.1.5
   ADP + phosphate + succinyl-CoA <=> CoA + succinate(2-) + ATP  (intracellular)
   Genes: MetaCyc_GCPW_1548_MONOMER or MetaCyc_GCPW_1549_MONOMER

686. MNXR61630_i, EC 2.8.3.5
   3-oxo monocarboxylic acid + succinyl-CoA <=> 3-oxo-fatty acyl-CoA(4-) + succinate(2-)  (intracellular)
   Genes: MetaCyc_GCPW_441_MONOMER or MetaCyc_GCPW_442_MONOMER

687. MNXR61879_i, EC 2.3.1.109
   H(+) + CoA + N(2)-(3-carboxylatopropionyl)-L-arginine(1-) <=> L-argininium(1+) + succinyl-CoA  (intracellular)
   Genes: MetaCyc_GCPW_3533_MONOMER or MetaCyc_GCPW_3534_MONOMER

688. MNXR64196_i, EC 2.3.1.117
   H2O + (S)-2,3,4,5-tetrahydrodipicolinate(2-) + succinyl-CoA <=> CoA + L-2-succinylamino-6-oxoheptanedioate(3-)  (intracellular)
   Genes: MetaCyc_GCPW_1171_MONOMER

689. MNXR63343_i, EC 2.3.1.109
   H(+) + N(2)-succinyl-L-ornithinate(1-) + CoA <=> L-ornithinium(1+) + succinyl-CoA  (intracellular)
   Genes: MetaCyc_GCPW_3533_MONOMER or MetaCyc_GCPW_3534_MONOMER

690. MNXR61970_i, EC 2.4.1.18
   alpha-D-glucose <=> glycogen  (intracellular)
   Genes: MetaCyc_GCPW_3210_MONOMER

691. MNXR61973_i, EC 2.4.1.1
   limit dextrin + alpha-D-glucose 1-phosphate(2-) <=> glycogen + phosphate  (intracellular)

692. MNXR22897_i, EC 2.4.1.18
   glycogen <=> a glucosylated glycogenin  (intracellular)

693. MNXR63373_i, EC 2.4.1.18
   alpha-D-glucose <=> starch  (intracellular)
   Genes: MetaCyc_GCPW_3210_MONOMER

694. MNXR22478_i, EC 3.2.1.1
   starch + H2O <=> a large-branched glucan  (intracellular)
   Genes: MetaCyc_GCPW_2333_MONOMER or MetaCyc_GCPW_4139_MONOMER

695. MNXR14470_i, EC 3.2.1.-, 3.2.1.20, 3.2.1.3
   H2O + nigerose <=> 2 alpha-D-glucose  (intracellular)
   Genes: MetaCyc_GCPW_477_MONOMER or MetaCyc_GCPW_1637_MONOMER or MetaCyc_GCPW_2967_MONOMER or MetaCyc_GCPW_4310_MONOMER

696. D-Glucose-1-phosphate phosphohydrolase, EC 3.1.3.10
   H2O + alpha-D-glucose 1-phosphate(2-) <=> D-glucopyranose + phosphate  (intracellular)

697. MNXR39737_i, EC 2.4.1.1
   alpha-maltotriose + alpha-D-glucose 1-phosphate(2-) <=> alpha-maltotetraose + phosphate  (intracellular)

698. MNXR63884_i, EC 3.2.1.33
   H2O + limit dextrin <=> alpha-maltotetraose + a debranched limit dextrin  (intracellular)
   Genes: MetaCyc_GCPW_3211_MONOMER

699. MNXR63103_i, EC 3.2.1.21
   H2O + linustatin <=> beta-D-glucose + linamarin  (intracellular)
   Genes: MetaCyc_GCPW_218_MONOMER

700. cellobiose glucohydrolase, EC 3.2.1.108, 3.2.1.21, 3.2.1.74
   2 beta-D-glucose <=> beta-cellobiose + H2O  (intracellular)
   Genes: MetaCyc_GCPW_218_MONOMER